Lactobacillus gallinarum strain HFD4 (Tjmoutinho/Lactobacillus): Fructose and mannose metabolism
Organism: Lactobacillus gallinarum
7 reactions and 8 genes.
The model file names no subsystems; reactions are grouped by the subsystem or pathway that their identifiers have in BiGG, VMH, KEGG or MetaCyc, so a group may be only a fragment of its pathway.

- ATP + L-Fucose ⇌ ADP + H+ + L-Fucose 1-phosphate in the cytosol. ATP:6-deoxy-L-galactose 1-phosphotransferase (EC 2.7.1.52), encoded by 52242_._4_._peg_._897.
- NAD + Sorbitol ⇌ NADH + H+ + D-Fructose in the cytosol. D-Glucitol:NAD+ 2-oxidoreductase (EC 1.1.1.124, 1.1.1.138, 1.1.1.14), encoded by 52242_._4_._peg_._1942 or 52242_._4_._peg_._1943.
- ATP + D-Fructose ⇌ ADP + H+ + D-fructose-1-phosphate in the cytosol. ATP:D-fructose 1-phosphotransferase (EC 2.7.1.3), encoded by 52242_._4_._peg_._985.
- ATP + D-fructose-1-phosphate ⇌ ADP + H+ + D-fructose-1,6-bisphosphate in the cytosol. ATP:D-fructose-1-phosphate 6-phosphotransferase (EC 2.7.1.56), encoded by 52242_._4_._peg_._897 or 52242_._4_._peg_._2488.
- D-fructose-1-phosphate ⇌ Glycerone-phosphate + D-Glyceraldehyde in the cytosol. D-Fructose 1-phosphate D-glyceraldehyde-3-phosphate-lyase (EC 4.1.2.13), encoded by 52242_._4_._peg_._59.
- L-Rhamnulose 1-phosphate ⇌ Glycerone-phosphate + L-Lactaldehyde in the cytosol. L-Rhamnulose-1-phosphate lactaldehyde-lyase (EC 4.1.2.19), encoded by 52242_._4_._peg_._1276.
- ATP + D-Glyceraldehyde ⇌ ADP + H+ + Glyceraldehyde3-phosphate in the cytosol. ATP:D-glyceraldehyde 3-phosphotransferase (EC 2.7.1.28), encoded by 52242_._4_._peg_._1424.

Genes: 52242_._4_._peg_._1424, 52242_._4_._peg_._897, 52242_._4_._peg_._2488, 52242_._4_._peg_._985, 52242_._4_._peg_._59, 52242_._4_._peg_._1942, 52242_._4_._peg_._1943, 52242_._4_._peg_._1276